gapfilled_cpd00008_c0 (C-CoMP-STC/GEM-mit1002): molybdenum cofactor biosynthesis
Organism: an organism or community that the file does not name
6 reactions and 5 genes.
The model file names no subsystems; reactions are grouped by the subsystem or pathway that their identifiers have in BiGG, VMH, KEGG or MetaCyc, so a group may be only a fragment of its pathway.

1. adenylyltransferase and sulfurtransferase MOCS3 (rxn21729_c0), EC 2.7.7.80
   PPi + Carboxyadenylated-MPT-synthases => ATP + MPT-Synthases [c0]  (cytosol)
   Genes: 2247

2. thiocarboxylated molybdopterin synthase:cyclic pyranopterin monophosphate sulfurtransferase (rxn24830_c0), EC 2.8.1.12
   Molybdopterin + 2 MPT-Synthases [c0] => H2O + 8-amino-2,12,12-trihydroxy-4,4a,5a,6,9,10,11,11a,12,12a-decahydro-[1,3,2]dioxaphosphinino[4',5':5,6]pyrano[3,2-g]pteridine 2-oxide + 2 Thiocarboxylated-MPT-synthases  (cytosol)
   Genes: 2243

3. rxn41896_c0, EC 2.8.1.12
   H2O + 8-amino-2,12,12-trihydroxy-4,4a,5a,6,9,10,11,11a,12,12a-decahydro-[1,3,2]dioxaphosphinino[4',5':5,6]pyrano[3,2-g]pteridine 2-oxide + 2 Thiocarboxylated-MPT-synthases <=> 4 H+ + Molybdopterin + 2 C-terminal Gly-Gly residue  (cytosol)
   Genes: 2243

4. rxn45996_c0, EC 4.6.1.17
   H2O + (8S)-3',8-cyclo-7,8-dihydroguanosine 5'-triphosphate <=> PPi + 8-amino-2,12,12-trihydroxy-4,4a,5a,6,9,10,11,11a,12,12a-decahydro-[1,3,2]dioxaphosphinino[4',5':5,6]pyrano[3,2-g]pteridine 2-oxide  (cytosol)
   Genes: 2245

5. rxn45425_c0, EC 4.1.99.22
   S-Adenosyl-L-methionine + GTP + A(H2) <=> L-Methionine + H+ + 5'-Deoxyadenosine + an oxidized electron carrier + (8S)-3',8-cyclo-7,8-dihydroguanosine 5'-triphosphate  (cytosol)
   Genes: 1351

6. adenylyl-molybdopterin:molybdate molybdate transferase (AMP-forming) (rxn16583_c0), EC 2.10.1.1
   H+ + Molybdate + 5'-O-{[({[(5aR,8R,9aR)-2-amino-4-oxo-6-sulfanyl-7-sulfido-3,5,5a,8,9a,10-hexahydro-4H-pyrano[3,2-g]pteridin-8-yl]methoxy}phosphinato)oxy]phosphinato}adenosine => H2O + AMP + Mo-molybdopterin  (cytosol)
   Genes: 2147

Genes: 2243, 2247, 1351, 2245, 2147